Pathway: Carbon metabolism - Lactococcus cremoris subsp. cremoris KW2
KEGG pathway llw01200
Organism: Lactococcus cremoris subsp. cremoris KW2 (Prokaryotes > Bacteria > Bacilli > Lactococcus)
Genes are placed on KEGG's reference pathway by orthology. The organism may not use every step.
Class: Pathway map

[Glycolysis (Embden-Meyerhof pathway), glucose => pyruvate (module M00001, complete in this genome)]
1. alpha-D-Glucose => alpha-D-Glucose 6-phosphate. ATP + alpha-D-Glucose <=> ADP + alpha-D-Glucose 6-phosphate (R01786, EC 2.7.1.2). Catalysed by glucokinase: kw2_2077.
2. alpha-D-Glucose 6-phosphate <=> D-Fructose 6-phosphate (R13199, EC 5.3.1.9). Catalysed by glucose-6-phosphate isomerase: kw2_2228.
3. D-Fructose 6-phosphate => D-Fructose 1,6-bisphosphate. ATP + D-Fructose 6-phosphate <=> ADP + D-Fructose 1,6-bisphosphate (R00756, EC 2.7.1.11). Catalysed by 6-phosphofructokinase 1: pfkA (kw2_1320).
4. D-Fructose 1,6-bisphosphate <=> Glycerone phosphate + D-Glyceraldehyde 3-phosphate (R01068, EC 4.1.2.13). Catalysed by fructose-bisphosphate aldolase, class II: kw2_1283, fba (kw2_1968).
5. Glycerone phosphate <=> D-Glyceraldehyde 3-phosphate. D-Glyceraldehyde 3-phosphate <=> Glycerone phosphate (R01015, EC 5.3.1.1). Catalysed by triosephosphate isomerase (TIM): tpiA (kw2_1080).
6. D-Glyceraldehyde 3-phosphate <=> 3-Phospho-D-glyceroyl phosphate. D-Glyceraldehyde 3-phosphate + Orthophosphate + NAD+ <=> 3-Phospho-D-glyceroyl phosphate + NADH + H+ (R01061, EC 1.2.1.12). Catalysed by glyceraldehyde 3-phosphate dehydrogenase (phosphorylating): gap2 (kw2_0527), gap1 (kw2_2316).
7. 3-Phospho-D-glyceroyl phosphate <=> 3-Phospho-D-glycerate. ATP + 3-Phospho-D-glycerate <=> ADP + 3-Phospho-D-glyceroyl phosphate (R01512, EC 2.7.2.3). Catalysed by phosphoglycerate kinase: kw2_0235.
8. 3-Phospho-D-glycerate <=> 2-Phospho-D-glycerate. 2-Phospho-D-glycerate <=> 3-Phospho-D-glycerate (R01518, EC 5.4.2.11). Catalysed by 2,3-bisphosphoglycerate-dependent phosphoglycerate mutase: kw2_0339, kw2_1689.
9. 2-Phospho-D-glycerate <=> Phosphoenolpyruvate. 2-Phospho-D-glycerate <=> Phosphoenolpyruvate + H2O (R00658, EC 4.2.1.11). Catalysed by enolase 1/2/3: eno1 (kw2_0270), eno2 (kw2_0599).
10. Phosphoenolpyruvate => Pyruvate. ATP + Pyruvate <=> ADP + Phosphoenolpyruvate (R00200, EC 2.7.1.40). Catalysed by pyruvate kinase: pyk (kw2_1319).

[Pentose phosphate pathway, oxidative phase, glucose-6P => ribulose-5P (module M00006, complete in this genome)]
1. beta-D-Glucose 6-phosphate => D-Glucono-1,5-lactone 6-phosphate. beta-D-Glucose 6-phosphate + NADP+ <=> D-Glucono-1,5-lactone 6-phosphate + NADPH + H+ (R02736, EC 1.1.1.363, 1.1.1.49). Catalysed by glucose-6-phosphate 1-dehydrogenase: kw2_2281. Alternatively: beta-D-Glucose 6-phosphate + NAD+ <=> D-Glucono-1,5-lactone 6-phosphate + NADH + H+ (R10907, EC 1.1.1.363). Catalysed by glucose-6-phosphate 1-dehydrogenase: kw2_2281.
2. D-Glucono-1,5-lactone 6-phosphate => 6-Phospho-D-gluconate. D-Glucono-1,5-lactone 6-phosphate + H2O <=> 6-Phospho-D-gluconate (R02035, EC 3.1.1.31). Catalysed by 6-phosphogluconolactonase: kw2_2213.
3. 6-Phospho-D-gluconate => D-Ribulose 5-phosphate. 6-Phospho-D-gluconate + NADP+ <=> D-Ribulose 5-phosphate + CO2 + NADPH + H+ (R01528, EC 1.1.1.44). Catalysed by 6-phosphogluconate dehydrogenase: gnd (kw2_0574), kw2_2251. Alternatively: 6-Phospho-D-gluconate + NAD+ <=> D-Ribulose 5-phosphate + CO2 + NADH + H+ (R10221, EC 1.1.1.343). Catalysed by 6-phosphogluconate dehydrogenase: gnd, kw2_2251.

[Serine biosynthesis, glycerate-3P => serine (module M00020, complete in this genome)]
1. 3-Phospho-D-glycerate => 3-Phosphonooxypyruvate. 3-Phospho-D-glycerate + NAD+ <=> 3-Phosphonooxypyruvate + NADH + H+ (R01513, EC 1.1.1.95). Catalysed by D-3-phosphoglycerate dehydrogenase / 2-oxoglutarate reductase: serA (kw2_0557).
2. 3-Phosphonooxypyruvate => O-Phospho-L-serine. O-Phospho-L-serine + 2-Oxoglutarate <=> 3-Phosphonooxypyruvate + L-Glutamate (R04173, EC 2.6.1.52). Catalysed by phosphoserine aminotransferase: serC (kw2_0556).
3. O-Phospho-L-serine => L-Serine. O-Phospho-L-serine + H2O <=> L-Serine + Orthophosphate (R00582, EC 3.1.3.3). Catalysed by phosphoserine phosphatase: serB (kw2_0558).

[Citrate cycle, first carbon oxidation, oxaloacetate => 2-oxoglutarate (module M00010, complete in this genome)]
1. Oxaloacetate + Acetyl-CoA <=> Citrate. Citrate + CoA <=> Acetyl-CoA + H2O + Oxaloacetate (R00351, EC 2.3.3.1, 2.3.3.5). Catalysed by citrate synthase: kw2_0611.
2. Citrate => Isocitrate. Citrate <=> cis-Aconitate + H2O (R01325, EC 4.2.1.3). Catalysed by aconitate hydratase: acnA (kw2_0612). Then: Isocitrate <=> cis-Aconitate + H2O (R01900, EC 4.2.1.3). Catalysed by aconitate hydratase: acnA. Alternatively: Citrate <=> Isocitrate (R01324, EC 4.2.1.3). Catalysed by aconitate hydratase: acnA.
3. Isocitrate => 2-Oxoglutarate. Isocitrate + NADP+ <=> Oxalosuccinate + NADPH + H+ (R01899, EC 1.1.1.42). Catalysed by isocitrate dehydrogenase: icd (kw2_0613). Then: Oxalosuccinate <=> 2-Oxoglutarate + CO2 (R00268, EC 1.1.1.42). Catalysed by isocitrate dehydrogenase: icd. Alternatively: Isocitrate + NADP+ <=> 2-Oxoglutarate + CO2 + NADPH + H+ (R00267, EC 1.1.1.42). Catalysed by isocitrate dehydrogenase: icd.

[Pyruvate oxidation, pyruvate => acetyl-CoA (module M00307, complete in this genome)]
1. Pyruvate + Thiamin diphosphate => 2-(alpha-Hydroxyethyl)thiamine diphosphate. Pyruvate + Thiamin diphosphate <=> 2-(alpha-Hydroxyethyl)thiamine diphosphate + CO2 (R00014, EC 1.2.4.1). Catalysed by pyruvate dehydrogenase E1 component subunit alpha: kw2_0049; pyruvate dehydrogenase E1 component subunit beta: kw2_0048.
2. 2-(alpha-Hydroxyethyl)thiamine diphosphate + Enzyme N6-(lipoyl)lysine <=> [Dihydrolipoyllysine-residue acetyltransferase] S-acetyldihydrolipoyllysine + Thiamin diphosphate (R03270, EC 1.2.4.1). Catalysed by pyruvate dehydrogenase E1 component subunit alpha: kw2_0049; pyruvate dehydrogenase E1 component subunit beta: kw2_0048.
3. [Dihydrolipoyllysine-residue acetyltransferase] S-acetyldihydrolipoyllysine => Acetyl-CoA + Enzyme N6-(dihydrolipoyl)lysine. Acetyl-CoA + Enzyme N6-(dihydrolipoyl)lysine <=> CoA + [Dihydrolipoyllysine-residue acetyltransferase] S-acetyldihydrolipoyllysine (R02569, EC 2.3.1.12). Catalysed by pyruvate dehydrogenase E2 component (dihydrolipoyllysine-residue acetyltransferase): kw2_0047.
Alternative to steps 1-3: Pyruvate => Acetyl-CoA. Pyruvate + CoA + NAD+ <=> Acetyl-CoA + CO2 + NADH + H+ (R00209, EC 1.2.1.104). Catalysed by pyruvate dehydrogenase E1 component subunit alpha: kw2_0049; pyruvate dehydrogenase E1 component subunit beta: kw2_0048; dihydrolipoyl dehydrogenase: kw2_0046; pyruvate dehydrogenase E2 component (dihydrolipoyllysine-residue acetyltransferase): kw2_0047. Alternatively: 2 Reduced ferredoxin + Acetyl-CoA + CO2 + 2 H+ <=> 2 Oxidized ferredoxin + Pyruvate + CoA (R01196, EC 1.2.7.1). Catalysed by pyruvate-ferredoxin/flavodoxin oxidoreductase: kw2_0427. Alternatively: Pyruvate + CoA + Oxidized flavodoxin <=> Acetyl-CoA + CO2 + Reduced flavodoxin (R10866, EC 1.2.8.1). Catalysed by pyruvate-ferredoxin/flavodoxin oxidoreductase: kw2_0427.
4. Enzyme N6-(dihydrolipoyl)lysine => Enzyme N6-(lipoyl)lysine. Enzyme N6-(dihydrolipoyl)lysine + NAD+ <=> Enzyme N6-(lipoyl)lysine + NADH + H+ (R07618, EC 1.8.1.4). Catalysed by dihydrolipoyl dehydrogenase: kw2_0046.

[Cysteine biosynthesis, serine => cysteine (module M00021, complete in this genome)]
1. L-Serine => O-Acetyl-L-serine. L-Serine + Acetyl-CoA <=> O-Acetyl-L-serine + CoA (R00586, EC 2.3.1.30). Catalysed by serine O-acetyltransferase: cysE (kw2_1910).
2. O-Acetyl-L-serine + Hydrogen sulfide => L-Cysteine. O-Acetyl-L-serine + Hydrogen sulfide <=> L-Cysteine + Acetate (R00897, EC 2.5.1.47). Catalysed by cysteine synthase: cysK1 (kw2_0488), cysK2 (kw2_0732).

[Phosphate acetyltransferase-acetate kinase pathway, acetyl-CoA => acetate (module M00579, complete in this genome)]
1. Acetyl-CoA <=> Acetyl phosphate. Acetyl-CoA + Orthophosphate <=> CoA + Acetyl phosphate (R00230, EC 2.3.1.8). Catalysed by phosphate acetyltransferase: pta (kw2_1625).
2. Acetyl phosphate <=> Acetate. ATP + Acetate <=> ADP + Acetyl phosphate (R00315, EC 2.7.2.1). Catalysed by acetate kinase: ackA1 (kw2_2067), ackA2 (kw2_2068).

[Pentose phosphate pathway (Pentose phosphate cycle) (module M00004, partly present)]
1. beta-D-Glucose 6-phosphate => D-Glucono-1,5-lactone 6-phosphate. Reaction R02736 (kw2_2281), as in step 1 of module M00006. Alternatively: Reaction R10907 (kw2_2281), as in step 1 of module M00006.
2. D-Glucono-1,5-lactone 6-phosphate => 6-Phospho-D-gluconate. Reaction R02035 (kw2_2213), as in step 2 of module M00006.
3. 6-Phospho-D-gluconate => D-Ribulose 5-phosphate. Reaction R01528 (gnd, kw2_2251), as in step 3 of module M00006. Alternatively: Reaction R10221 (gnd, kw2_2251), as in step 3 of module M00006.
4. D-Ribulose 5-phosphate <=> D-Xylulose 5-phosphate (R01529, EC 5.1.3.1). Catalysed by ribulose-phosphate 3-epimerase: rpe (kw2_1995).
5. From the product of step 3: D-Ribulose 5-phosphate <=> D-Ribose 5-phosphate. D-Ribose 5-phosphate <=> D-Ribulose 5-phosphate (R01056, EC 5.3.1.6). Catalysed by ribose 5-phosphate isomerase A: rpiA (kw2_2299).
6. D-Ribose 5-phosphate + D-Xylulose 5-phosphate <=> Sedoheptulose 7-phosphate + D-Glyceraldehyde 3-phosphate. Sedoheptulose 7-phosphate + D-Glyceraldehyde 3-phosphate <=> D-Ribose 5-phosphate + D-Xylulose 5-phosphate (R01641, EC 2.2.1.1). Catalysed by transketolase: tkt (kw2_1585).
7. Sedoheptulose 7-phosphate + D-Glyceraldehyde 3-phosphate <=> D-Erythrose 4-phosphate + D-Fructose 6-phosphate. Reaction R08575. No gene is listed for this step.
8. D-Erythrose 4-phosphate + D-Xylulose 5-phosphate <=> D-Fructose 6-phosphate + D-Glyceraldehyde 3-phosphate. D-Fructose 6-phosphate + D-Glyceraldehyde 3-phosphate <=> D-Erythrose 4-phosphate + D-Xylulose 5-phosphate (R01067, EC 2.2.1.1). Catalysed by transketolase: tkt.
9. D-Fructose 6-phosphate <=> alpha-D-Glucose 6-phosphate. Reaction R13199 (kw2_2228), as in step 2 of module M00001.
10. alpha-D-Glucose 6-phosphate <=> beta-D-Glucose 6-phosphate (R02739, EC 5.3.1.9). Catalysed by glucose-6-phosphate isomerase: kw2_2228.

[Semi-phosphorylative Entner-Doudoroff pathway, gluconate => glycerate-3P (module M00308, partly present)]
1. D-Gluconic acid => 2-Dehydro-3-deoxy-D-gluconate. Reaction R01538. No gene is listed for this step.
2. 2-Dehydro-3-deoxy-D-gluconate => 2-Dehydro-3-deoxy-6-phospho-D-gluconate. ATP + 2-Dehydro-3-deoxy-D-gluconate <=> ADP + 2-Dehydro-3-deoxy-6-phospho-D-gluconate (R01541, EC 2.7.1.45). Catalysed by 2-dehydro-3-deoxygluconokinase: kw2_1590.
3. 2-Dehydro-3-deoxy-6-phospho-D-gluconate <=> D-Glyceraldehyde 3-phosphate + Pyruvate (R05605, EC 4.1.2.14). Catalysed by 2-dehydro-3-deoxyphosphogluconate aldolase / (4S)-4-hydroxy-2-oxoglutarate aldolase: eda (kw2_1589).
4. D-Glyceraldehyde 3-phosphate <=> 3-Phospho-D-glyceroyl phosphate. Reaction R01061 (gap2, gap1), as in step 6 of module M00001.
5. 3-Phospho-D-glyceroyl phosphate <=> 3-Phospho-D-glycerate. Reaction R01512 (kw2_0235), as in step 7 of module M00001.

[Further reactions]
Acetyl-CoA => Malonyl-CoA. ATP + Acetyl-CoA + HCO3- <=> ADP + Orthophosphate + Malonyl-CoA (R00742, EC 6.4.1.2). Catalysed by acetyl-CoA carboxylase, biotin carboxylase subunit: accC (kw2_0728); acetyl-CoA carboxylase carboxyl transferase subunit alpha: accA (kw2_0730); acetyl-CoA carboxylase carboxyl transferase subunit beta: accD (kw2_0729); acetyl-CoA carboxylase biotin carboxyl carrier protein: accB (kw2_0726).
Acetoacetyl-CoA <=> Acetyl-CoA. 2 Acetyl-CoA <=> CoA + Acetoacetyl-CoA (R00238, EC 2.3.1.9). Catalysed by acetyl-CoA C-acetyltransferase: kw2_1527, kw2_1762.
D-Erythrose 4-phosphate + Glycerone phosphate => Sedoheptulose 1,7-bisphosphate. Sedoheptulose 1,7-bisphosphate <=> Glycerone phosphate + D-Erythrose 4-phosphate (R01829, EC 4.1.2.13). Catalysed by fructose-bisphosphate aldolase, class II: kw2_1283, fba.
Pyruvate => Oxaloacetate. ATP + Pyruvate + HCO3- <=> ADP + Orthophosphate + Oxaloacetate (R00344, EC 6.4.1.1). Catalysed by pyruvate carboxylase: pyc (kw2_0610).
Glycine => L-Serine. 5,10-Methylenetetrahydrofolate + Glycine + H2O <=> Tetrahydrofolate + L-Serine (R00945, EC 2.1.2.1). Catalysed by glycine hydroxymethyltransferase: glyA (kw2_0554).
Glycine => Ammonia. Glycine + Tetrahydrofolate + NAD+ <=> 5,10-Methylenetetrahydrofolate + Ammonia + CO2 + NADH + H+ (R01221, EC 1.4.1.27). Catalysed by dihydrolipoyl dehydrogenase: kw2_0046.
Formate + Tetrahydrofolate => 10-Formyltetrahydrofolate. Tetrahydrofolate + Formate + ATP <=> ADP + Orthophosphate + 10-Formyltetrahydrofolate (R00943, EC 6.3.4.3). Catalysed by formate--tetrahydrofolate ligase: kw2_0929.
10-Formyltetrahydrofolate => 5,10-Methenyltetrahydrofolate. 5,10-Methenyltetrahydrofolate + H2O <=> 10-Formyltetrahydrofolate + H+ (R01655, EC 3.5.4.9). Catalysed by methylenetetrahydrofolate dehydrogenase (NADP+) / methenyltetrahydrofolate cyclohydrolase: kw2_0823.
5,10-Methenyltetrahydrofolate => 5,10-Methylenetetrahydrofolate. 5,10-Methylenetetrahydrofolate + NADP+ <=> 5,10-Methenyltetrahydrofolate + NADPH (R01220, EC 1.5.1.5). Catalysed by methylenetetrahydrofolate dehydrogenase (NADP+) / methenyltetrahydrofolate cyclohydrolase: kw2_0823.
5,10-Methylenetetrahydrofolate => 5-Methyltetrahydrofolate. 5-Methyltetrahydrofolate + NAD+ <=> 5,10-Methylenetetrahydrofolate + NADH + H+ (R07168, EC 1.5.1.54). Catalysed by methylenetetrahydrofolate reductase (NADH): metF (kw2_1207).
Glycerone => Glycerone phosphate. ATP + Glycerone <=> ADP + Glycerone phosphate (R01011, EC 2.7.1.29). Catalysed by triose/dihydroxyacetone kinase / FAD-AMP lyase (cyclizing): kw2_0237.
Dihydrolipoylprotein => Lipoylprotein. Dihydrolipoylprotein + NAD+ <=> Lipoylprotein + NADH + H+ (R03815, EC 1.8.1.4). Catalysed by dihydrolipoyl dehydrogenase: kw2_0046.
D-Ribose 5-phosphate <=> 5-Phospho-alpha-D-ribose 1-diphosphate. ATP + D-Ribose 5-phosphate <=> AMP + 5-Phospho-alpha-D-ribose 1-diphosphate (R01049, EC 2.7.6.1). Catalysed by ribose-phosphate pyrophosphokinase: prs1 (kw2_0763), prs2 (kw2_1914).
(Z)-But-2-ene-1,2,3-tricarboxylate <=> (2S,3R)-3-Hydroxybutane-1,2,3-tricarboxylate. (2S,3R)-3-Hydroxybutane-1,2,3-tricarboxylate <=> (Z)-But-2-ene-1,2,3-tricarboxylate + H2O (R04425, EC 4.2.1.99). Catalysed by aconitate hydratase A / 2-methylisocitrate dehydratase: acnA.
2-Oxoglutarate => Succinyl-CoA. 2-Oxoglutarate + CoA + NAD+ <=> Succinyl-CoA + CO2 + NADH + H+ (R08549, EC 1.2.1.105). Catalysed by dihydrolipoyl dehydrogenase: kw2_0046.
alpha-D-Glucose 6-phosphate <=> beta-D-Fructose 6-phosphate (R02740, EC 5.3.1.9). Catalysed by glucose-6-phosphate isomerase: kw2_2228.
L-Serine => Ammonia + Pyruvate. L-Serine <=> Pyruvate + Ammonia (R00220, EC 4.3.1.17, 4.3.1.19). Catalysed by L-serine dehydratase: kw2_0773, kw2_0774; threonine dehydratase: ilvA (kw2_1189).
Ammonia => Carbamoyl phosphate. ATP + Ammonia + HCO3- <=> ADP + Carbamoyl phosphate + H2O (R00150, EC 2.7.2.2). Catalysed by carbamate kinase: arcC1 (kw2_1666), arcC2 (kw2_2085), arcC3 (kw2_2086).
D-Gluconic acid => 6-Phospho-D-gluconate. ATP + D-Gluconic acid <=> ADP + 6-Phospho-D-gluconate (R01737, EC 2.7.1.12). Catalysed by gluconokinase: gntK (kw2_2250).

[Modules complete in this genome]
Serine biosynthesis, glycerate-3P => serine (M00020)
Cysteine biosynthesis, serine => cysteine (M00021)
Citrate cycle, first carbon oxidation, oxaloacetate => 2-oxoglutarate (M00010)
Glycolysis, core module involving three-carbon compounds (M00002)
PRPP biosynthesis, ribose-5P => PRPP (M00005)
Pentose phosphate pathway, oxidative phase, glucose-6P => ribulose-5P (M00006)
Glycolysis (Embden-Meyerhof pathway), glucose => pyruvate (M00001)
Phosphate acetyltransferase-acetate kinase pathway, acetyl-CoA => acetate (M00579)
Pyruvate oxidation, pyruvate => acetyl-CoA (M00307)
